One subsystem of SRR9275455.asm1 (Gibbons-Lab/2021_microbiome_course_data), a genome-scale metabolic model of an organism or community that the file does not name: 4 reactions and 2 genes.
The model file names no subsystems; reactions are grouped by the subsystem or pathway that their identifiers have in BiGG, VMH, KEGG or MetaCyc, so a group may be only a fragment of its pathway.

1. 4 amino 5 hydroxymethyl 2 methylpyrimidine synthetase
   5-amino-1-(5-phospho-D-ribosyl)imidazole + 2 H+ -> 4-Amino-5-hydroxymethyl-2-methylpyrimidine + Glycolaldehyde + Phosphate  (cytosol)
   Genes: k141_31_145

2. Thiamin phosphatase, EC 3.1.3.2
   H2O + Thiamin monophosphate -> Phosphate + Thiamin  (cytosol)

3. Thiaminase, EC 3.5.99.2
   H2O + Thiamin -> 4-Amino-5-hydroxymethyl-2-methylpyrimidine + 4-Methyl-5-(2-hydroxyethyl)-thiazole + H+  (cytosol)

4. Thiazole synthesis from xylulose
   L-Cysteine + 1-deoxy-D-xylulose + Oxidized ferredoxin + L-Tyrosine -> 4-Hydroxy-benzyl alcohol + 4-Methyl-5-(2-hydroxyethyl)-thiazole + CO2 + Reduced ferredoxin + H2O + 2 H+ + Ammonium + Pyruvate  (cytosol)
   Genes: k141_39_102

Subsystem: Thiamine metabolism